One subsystem of SRR9274978.asm1 (Gibbons-Lab/2021_microbiome_course_data), a genome-scale metabolic model of an organism or community that the file does not name: 7 reactions and 1 gene.
The model file names no subsystems; reactions are grouped by the subsystem or pathway that their identifiers have in BiGG, VMH, KEGG or MetaCyc, so a group may be only a fragment of its pathway.

1. Hydrolysis of galactomannan
   Galactomannan(n=4 repeat units mannose, alpha-1,4 man) + 3 H2O → D-Galactose + 3 D-Mannose  (cytosol)
   Genes: k141_104_89
   MetaNetX MNXR99988

2. Hydrolysis of galactomannan
   Galactomannan(n=6 repeat units mannose, alpha-1,4 man) + 5 H2O → 2 D-Galactose + 4 D-Mannose  (cytosol)
   Genes: k141_104_89
   MetaNetX MNXR99990

3. Hydrolysis of glucomannan
   Glucomannan (n=4 repeat units, glc beta-1,4 man) + 3 H2O → D-Glucose + 3 D-Mannose  (cytosol)
   Genes: k141_104_89
   MetaNetX MNXR100181

4. Hydrolysis of glucomannan
   Glucomannan (n=6 repeat units, glc beta-1,4 man) + 5 H2O → 2 D-Glucose + 4 D-Mannose  (cytosol)
   Genes: k141_104_89
   MetaNetX MNXR100183

5. Mannase
   H2O + Mannotetraose → D-Mannose + Mannotriose (beta-1,4)  (cytosol)
   Genes: k141_104_89
   MetaNetX MNXR101388

6. Mannase
   H2O + Mannotriose (beta-1,4) → D-Mannose + Mannobiose (beta-1,4)  (cytosol)
   Genes: k141_104_89
   MetaNetX MNXR101387

7. Mannase
   H2O + Mannobiose (beta-1,4) → 2 D-Mannose  (cytosol)
   Genes: k141_104_89
   MetaNetX MNXR101386

Subsystem: Mannan Metabolism